One subsystem of AGORA2 Streptococcus agalactiae STIR CD 29, a genome-scale metabolic model of Streptococcus agalactiae STIR CD 29, version 2.01: 4 reactions and 2 genes.

1. L-Glutamate 5-Semialdehyde Dehydratase (Spontaneous)
   L-Glutamate 5-semialdehyde => 1-Pyrroline-5-carboxylate + H2O + H+  (cytosol)

2. ornithine carbamoyltransferase, EC 2.1.3.3
   Carbamoyl phosphate + Ornithine <=> L-citrulline + H+ + phosphate  (cytosol)
   Genes: 1154857.3.1121_21.peg or 1154857.3.1160_21.peg

3. Ornithine Decarboxylase, EC 4.1.1.17
   H+ + Ornithine => CO2 + Putrescine  (cytosol)

4. Spermidine Synthase, EC 2.5.1.16
   S-Adenosylmethioninamine + Putrescine => 5-Methylthioadenosine + H+ + Spermidine  (cytosol)

Genes: 1154857.3.1121_21.peg, 1154857.3.1160_21.peg

Subsystem: Urea cycle